One subsystem of AAA024D14Balanced (celawson87/reverseEcology), a genome-scale metabolic model of an organism or community that the file does not name: 18 reactions and 2 genes.

- H2O + ala-L-Thr-L <=> L-Threonine + L-Alanine in the cytoplasm. aminopeptidase, encoded by kb|g.236155.CDS.338 or kb|g.236155.CDS.541.
- H2O + ala-L-glu-L <=> L-Alanine + L-Glutamate in the cytoplasm. aminopeptidase, encoded by kb|g.236155.CDS.338 or kb|g.236155.CDS.541.
- H2O + gly-glu-L <=> Glycine + L-Glutamate in the cytoplasm. aminopeptidase, encoded by kb|g.236155.CDS.338 or kb|g.236155.CDS.541.
- H2O + gly-asp-L <=> Glycine + L-Aspartate in the cytoplasm. aminopeptidase (EC 3.4.13.18), encoded by kb|g.236155.CDS.338 or kb|g.236155.CDS.541.
- H2O + Gly-Cys <=> Glycine + L-Cysteine in the cytoplasm. Gly-Cys aminopeptidase (EC 3.4.11.2), encoded by kb|g.236155.CDS.338 or kb|g.236155.CDS.541.
- H2O + gly-asn-L <=> Glycine + L-Asparagine in the cytoplasm. aminopeptidase, encoded by kb|g.236155.CDS.338 or kb|g.236155.CDS.541.
- H2O + Gly-Leu <=> Glycine + L-Leucine in the cytoplasm. Gly-Leu aminopeptidase (EC 3.4.11.2), encoded by kb|g.236155.CDS.338 or kb|g.236155.CDS.541.
- H2O + L-alanylglycine <=> Glycine + L-Alanine in the cytoplasm. aminopeptidase (EC 3.4.13.18), encoded by kb|g.236155.CDS.338 or kb|g.236155.CDS.541.
- H2O + Cys-Gly <=> Glycine + L-Cysteine in the cytoplasm. membrane alanyl aminopeptidase (EC 3.4.11.2, 3.4.11.1, 3.4.11.23, 3.4.13.3), encoded by kb|g.236155.CDS.338 or kb|g.236155.CDS.541.
- H2O + Gly-Gln <=> Glycine + L-Glutamine in the cytoplasm. aminopeptidase (EC 3.4.13.18), encoded by kb|g.236155.CDS.338 or kb|g.236155.CDS.541.
- H2O + Gly-Phe <=> Glycine + L-Phenylalanine in the cytoplasm. Gly-Phe aminopeptidase (EC 3.4.11.2), encoded by kb|g.236155.CDS.338 or kb|g.236155.CDS.541.
- H2O + Gly-Tyr <=> Glycine + L-Tyrosine in the cytoplasm. Gly-Try aminopeptidase (EC 3.4.11.2), encoded by kb|g.236155.CDS.338 or kb|g.236155.CDS.541.
- H2O + Gly-Met <=> Glycine + L-Methionine in the cytoplasm. aminopeptidase (EC 3.4.13.18), encoded by kb|g.236155.CDS.338 or kb|g.236155.CDS.541.
- H2O + Ala-Gln <=> L-Alanine + L-Glutamine in the cytoplasm. aminopeptidase (EC 3.4.13.18), encoded by kb|g.236155.CDS.338 or kb|g.236155.CDS.541.
- H2O + ala-L-asp-L <=> L-Alanine + L-Aspartate in the cytoplasm. aminopeptidase (EC 3.4.13.18), encoded by kb|g.236155.CDS.338 or kb|g.236155.CDS.541.
- H2O + Ala-His <=> L-Alanine + L-Histidine in the cytoplasm. aminopeptidase (EC 3.4.13.18), encoded by kb|g.236155.CDS.338 or kb|g.236155.CDS.541.
- H2O + gly-pro-L => Glycine + H+ + L-Proline in the cytoplasm. aminopeptidase, encoded by kb|g.236155.CDS.338 or kb|g.236155.CDS.541.
- H2O + Ala-Leu => L-Alanine + L-Leucine in the cytoplasm. aminopeptidase (EC 3.4.13.18), encoded by kb|g.236155.CDS.338 or kb|g.236155.CDS.541.

Subsystem: Recycling of Peptidoglycan Amino Acids|Protein degradation